Lactobacillus fermentum strain 90 TC-4 (Tjmoutinho/Lactobacillus): Pyruvate metabolism
Organism: Limosilactobacillus fermentum
6 reactions and 12 genes.
The model file names no subsystems; reactions are grouped by the subsystem or pathway that their identifiers have in BiGG, VMH, KEGG or MetaCyc, so a group may be only a fragment of its pathway.

- 2 Cytochrome c3+ + D-Lactate <=> Pyruvate + 2 H+ + 2 Cytochrome c2+ in the cytosol. (R)-Lactate:ferricytochrome-c 2-oxidoreductase (EC 1.1.2.4), encoded by 1613__SBML_DOT*SBML_DOT__peg_._1502 or 1613__SBML_DOT*SBML_DOT__peg_._259 or 1613__SBML_DOT*SBML_DOT__peg_._892.
- NAD + D-Lactate <=> NADH + Pyruvate + H+ in the cytosol. (R)-Lactate:NAD+ oxidoreductase (EC 1.1.1.28), encoded by (1613__SBML_DOT*SBML_DOT__peg_._1502 or 1613__SBML_DOT*SBML_DOT__peg_._259 or 1613__SBML_DOT*SBML_DOT__peg_._892) or (1613__SBML_DOT*SBML_DOT__peg_._1502 or 1613__SBML_DOT*SBML_DOT__peg_._259 or 1613__SBML_DOT*SBML_DOT__peg_._892).
- 2 Cytochrome c3+ + L-Lactate <=> Pyruvate + 2 H+ + 2 Cytochrome c2+ in the cytosol. (S)-Lactate:ferricytochrome-c 2-oxidoreductase (EC 1.1.2.3), encoded by 1613__SBML_DOT*SBML_DOT__peg_._1299 or 1613__SBML_DOT*SBML_DOT__peg_._1300 or 1613__SBML_DOT*SBML_DOT__peg_._1810 or 1613__SBML_DOT*SBML_DOT__peg_._1930 or 1613__SBML_DOT*SBML_DOT__peg_._840.
- Oxaloacetate + H+ => CO2 + Pyruvate in the cytosol. oxaloacetate carboxy-lyase (pyruvate-forming) (EC 1.1.1.38, 1.1.1.40, 4.1.1.112), encoded by 1613__SBML_DOT*SBML_DOT__peg_._1106.
- PPi + Acetate <=> Phosphate + Acetylphosphate in the cytosol. diphosphate:acetate phosphotransferase (EC 2.7.2.12), encoded by 1613__SBML_DOT*SBML_DOT__peg_._1879.
- NADP + L-Malate => NADPH + CO2 + Pyruvate in the cytosol. (S)-Malate:NADP+ oxidoreductase(oxaloacetate-decarboxylating) (EC 1.1.1.40), encoded by 1613__SBML_DOT*SBML_DOT__peg_._1251 or 1613__SBML_DOT*SBML_DOT__peg_._1828.